AGORA2 Staphylococcus aureus M0306: Purine synthesis
Organism: Staphylococcus aureus M0306
11 reactions and 12 genes.

reaction | equation | compartment | EC | gene rule | PMID
adenylsuccinate lyase | N6-(1,2-Dicarboxyethyl)-AMP ⇌ AMP + Fumarate | cytosol | 4.3.2.2 | UGQ_RS13550 | -
adenylosuccinate lyase | (S)-2-[5-Amino-1-(5-phospho-D-ribosyl)imidazole-4-carboxamido]succinate ⇌ 5-Amino-1-(5-Phospho-D-ribosyl)imidazole-4-carboxamide + Fumarate | cytosol | 4.3.2.2 | UGQ_RS13550 | -
Phosphoribosylaminoimidazolecarboxamide Formyltransferase | 10-Formyltetrahydrofolate + 5-Amino-1-(5-Phospho-D-ribosyl)imidazole-4-carboxamide ⇌ 5-Formamido-1-(5-phospho-D-ribosyl)imidazole-4-carboxamide + 5,6,7,8-Tetrahydrofolate | cytosol | 2.1.2.3 | 1158521.3.1048_12.peg | -
IMP Cyclohydrolase | H2O + IMP ⇌ 5-Formamido-1-(5-phospho-D-ribosyl)imidazole-4-carboxamide | cytosol | 2.1.2.3, 3.5.4.10 | 1158521.3.1048_12.peg | -
Glutamine Phosphoribosyldiphosphate Amidotransferase | L-glutamine + H2O + 5-Phospho-alpha-D-ribose 1-diphosphate → L-glutamate + Diphosphate + 5-Phospho-beta-D-ribosylamine | cytosol | 2.4.2.14 | 1158521.3.1045.peg | -
phosphoribosylglycinamide synthetase | ATP + Glycine + 5-Phospho-beta-D-ribosylamine → ADP + N1-(5-Phospho-D-ribosyl)glycinamide + H+ + phosphate | cytosol | 6.3.4.13 | 1158521.3.1049.peg | -
phosphoribosylglycinamide formyltransferase, irreversible | 10-Formyltetrahydrofolate + N1-(5-Phospho-D-ribosyl)glycinamide → N2-Formyl-N1-(5-phospho-D-ribosyl)glycinamide + H+ + 5,6,7,8-Tetrahydrofolate | cytosol | 2.1.2.2 | 1158521.3.1047_3.peg | -
Phosphoribosylformylglycinamidine Synthase | ATP + N2-Formyl-N1-(5-phospho-D-ribosyl)glycinamide + L-glutamine + H2O → ADP + 2-(Formamido)-N1-(5-phospho-D-ribosyl)acetamidine + L-glutamate + H+ + phosphate | cytosol | 6.3.5.3 | 1158521.3.1042_7.peg or 1158521.3.1043_6.peg or 1158521.3.1044_5.peg | -
phosphoribosylaminoimidazole synthase | ATP + 2-(Formamido)-N1-(5-phospho-D-ribosyl)acetamidine → ADP + 5-amino-1-(5-phospho-D-ribosyl)imidazole + 2 H+ + phosphate | cytosol | 6.3.3.1 | 1158521.3.1046_8.peg | -
Phosphoribosylaminoimidazole carboxylase | 5-amino-1-(5-phospho-D-ribosyl)imidazole + ATP + Bicarbonate → 5-amino-1-(5-phospho-D-ribosyl)imidazole-4-carboxylate + ADP + H+ + phosphate | cytosol | 4.1.1.21 | 1158521.3.1039_22.peg or 1158521.3.1040_15.peg | -
phosphoribosylaminoimidazolesuccinocarboxamide synthase | 5-amino-1-(5-phospho-D-ribosyl)imidazole-4-carboxylate + L-aspartate + ATP → (S)-2-[5-Amino-1-(5-phospho-D-ribosyl)imidazole-4-carboxamido]succinate + ADP + H+ + phosphate | cytosol | 6.3.2.6 | 1158521.3.1041_10.peg | -